AGORA2 Bacillus cereus ATCC 14579: Fructose and mannose metabolism
Organism: Bacillus cereus ATCC 14579
18 reactions and 37 genes.

1. ATP:erythritol 4-phosphotransferase
   ATP + Erythritol <-> ADP + D-Erythritol 4-phosphate  (cytosol)
   Genes: BC1035 or NP_830821.1

2. Fructose-2, 6-Bisphosphate 2-Phosphatase, EC 3.1.3.46
   beta-D-fructofuranose 2,6-bisphosphate(4-) + Water -> D-Fructose 6-phosphate + hydrogenphosphate  (cytosol)
   Genes: NP_832863.1 or NP_834220.1 or NP_834648.1 or BC4100 or BC3121 or NP_833818.1
   KEGG R02731; MetaNetX MNXR99466

3. ADP:D-fructose-6-phosphate 1-phosphotransferase
   ADP + D-Fructose 6-phosphate <-> AMP + D-Fructose 1,6-bisphosphate + proton  (cytosol)
   Genes: BC0660 or NP_830474.1

4. ITP:D-fructose-6-phosphate 1-phosphotransferase
   D-Fructose 6-phosphate + ITP(3-) <-> D-Fructose 1,6-bisphosphate + proton + IDP(3-)  (cytosol)
   Genes: BC0021 or NP_829923.1

5. Mannose-6-Phosphate Isomerase, EC 5.3.1.8
   D-Mannose 6-phosphate <-> D-Fructose 6-phosphate  (cytosol)
   Genes: BC2966 or BC3252
   KEGG R01819; MetaNetX MNXR101382

6. UTP:D-Fructose-6-Phosphate 1-Phosphotransferase
   D-Fructose 6-phosphate + UTP -> D-Fructose 1,6-bisphosphate + proton + UDP  (cytosol)
   Genes: NP_829923.1 or BC0021
   MetaNetX MNXR105312

7. L-fuculose 1-phosphate aldolase, EC 4.1.2.17
   L-Fuculose 1-phosphate <-> Dihydroxyacetone phosphate + (S)-lactaldehyde  (cytosol)
   Genes: NP_830219.1
   MetaNetX MNXR82812

8. D-Fructose 1-Phosphate D-Glyceraldehyde-3-Phosphate-Lyase, EC 4.1.2.13
   D-Fructose 1-phosphate <-> Dihydroxyacetone phosphate + D-Glyceraldehyde  (cytosol)
   Genes: BC5335
   Rhea 30854; KEGG R02568; MetaNetX MNXR99460

9. Triokinase, EC 2.7.1.28
   ATP + D-Glyceraldehyde -> ADP + Glyceraldehyde 3-phosphate + proton  (cytosol)
   Genes: BC1366 or BC0184 or BC0785 or BC0335 or NP_830052.1
   KEGG R01059; MetaNetX MNXR104940

10. Fucokinase, EC 2.7.1.52
   ATP + L-fucose -> ADP + L-Fucose 1-phosphate + proton  (cytosol)
   Genes: BC3719 or NP_833444.1
   MetaNetX MNXR99595

11. L-fucose:NAD+ 1-oxidoreductase
   L-fucose + Nicotinamide adenine dinucleotide <-> L-Fucono-1,5-lactone + proton + Nicotinamide adenine dinucleotide - reduced  (cytosol)
   Genes: NP_833145.1 or NP_833814.1 or NP_832602.1

12. mannose-1-phosphate guanylyltransferase, EC 2.7.7.13
   GTP + proton + D-Mannose 1-phosphate -> GDP-alpha-D-mannose(2-) + Diphosphate  (cytosol)
   Genes: BC4264 or BC4264
   Rhea 15232; KEGG R00885; MetaNetX MNXR101375

13. Phosphomannomutase, EC 5.4.2.8
   D-Mannose 1-phosphate <-> D-Mannose 6-phosphate  (cytosol)
   Genes: BC4264
   Rhea 11143; KEGG R01818; MetaNetX MNXR101729

14. salicylaldehyde:NAD+ oxidoreductase
   Water + Nicotinamide adenine dinucleotide + Salicylaldehyde <-> 2 proton + Nicotinamide adenine dinucleotide - reduced + Salicylic acid, o-Hydroxybenzoic acid  (cytosol)
   Genes: NP_833521.1 or BC3799 or NP_832125.1 or BC2363

15. xylose isomerase, EC 5.3.1.5
   D-glucose <-> D-Fructose  (cytosol)
   Genes: BC4898 or NP_834571.1
   MetaNetX MNXR93649

16. Hexokinase (D-Fructose:ATP), EC 2.7.1.1, 2.7.1.4
   ATP + D-Fructose -> ADP + D-Fructose 6-phosphate + proton  (cytosol)
   Genes: BC0773 or NP_830563.1
   KEGG R00867; MetaNetX MNXR100614

17. Ketohexokinase, EC 2.7.1.3
   ATP + D-Fructose -> ADP + D-Fructose 1-phosphate + proton  (cytosol)
   Genes: NP_832646.1 or NP_829968.1
   Rhea 18148; KEGG R00866; MetaNetX MNXR100936

18. UTP:D-Tagatose 6-phosphate 1-phosphotransferase
   D-Tagatose 6-phosphate + UTP <-> proton + D-Tagatose 1,6-biphosphate + UDP  (cytosol)
   Genes: BC0021 or NP_829923.1

Genes: BC0660, NP_830474.1, BC1035, NP_830821.1, BC5335, NP_832863.1, NP_834220.1, NP_834648.1, BC4100, BC3121, NP_833818.1, NP_830219.1, BC3719, NP_833444.1, BC0773, NP_830563.1, BC0021, NP_829923.1, NP_832646.1, NP_829968.1, NP_833145.1, NP_833814.1, NP_832602.1, BC4264, BC2966, BC3252, NP_833521.1, BC3799, NP_832125.1, BC2363, BC1366, BC0184, BC0785, BC0335, NP_830052.1, BC4898, NP_834571.1